Purine metabolism in Gardnerella vaginalis
Subsystem of 2702.509 (emmamglass/bacterialvaginosis_interactions), a genome-scale metabolic model of Gardnerella vaginalis. It holds 65 reactions and 57 genes.
The model file names no subsystems; reactions are grouped by the subsystem or pathway that their identifiers have in BiGG, VMH, KEGG or MetaCyc, so a group may be only a fragment of its pathway.
The model names genes by KEGG entries, such as nmk:CHR53_23625. These are probably homologs, not this organism's own genes.

reaction | equation | compartment | EC | gene rule | PMID
rxn19339_c: 2',3'-Cyclic GMP 3'-nucleotidohydrolase | 2',3'-Cyclic GMP + H2O <=> Gp + H+ | cytosol | 3.1.4.16 | nmk:CHR53_23625 | -
rxn17765_c: 3'-nucleotidase (GMP) | H2O + Gp => Guanosine + Phosphate | cytosol | 3.1.3.6 | nmk:CHR53_23625 | -
rxn30908_c: 5'-AMP nucleotidase | GMP + H2O <=> Phosphate + Guanosine | cytosol | 3.1.3.5 | nmk:CHR53_23625 or bana:BARAN1_0251 | -
rxn15229_c: Guanosine ribohydrolase | H2O + Guanosine <=> Guanine + beta-D-Ribofuranose | cytosol | 3.2.2.1 | gva:HMPREF0424_1044 or gva:HMPREF0424_0577 or gvg:HMPREF0421_21146 | -
rxn33256_c: Guanine Deaminase | Guanine + H2O + H+ => XAN + NH3 | cytosol | 3.5.4.3 | rru:Rru_A0650 | -
rxn32246_c: RXN0-363 | H2O + Xanthosine <=> D-Ribose + XAN | cytosol | 3.2.2.1, 3.2.2.8 | gva:HMPREF0424_1044 or gva:HMPREF0424_0577 or gvg:HMPREF0421_21146 | -
rxn33365_c: Xmp:Pyrophosphate Phosphoribosyltransferase | PRPP + XAN => PPi + H+ + XMP | cytosol | 2.4.2.22, 2.4.2.8 | gva:HMPREF0424_0364 or gva:HMPREF0424_1133 | -
rxn33762_c: Xanthosine 5'-Phosphate Phosphohydrolase | XMP + H2O => Xanthosine + Phosphate | cytosol | 3.1.3.5 | nmk:CHR53_23625 or bana:BARAN1_0251 | -
rxn27944_c: IMP dehydrogenase | H2O + NAD + IMP <=> NADH + H+ + XMP | cytosol | 1.1.1.205 | gva:HMPREF0424_1082 or gva:HMPREF0424_0814 | -
rxn27919_c: Gmp Synthetase | ATP + NH3 + XMP => PPi + AMP + 3 H+ + GMP | cytosol | 6.3.4.1, 6.3.5.2 | gva:HMPREF0424_0626 | -
rxn32176_c: Guanylate Kinase | ATP + H+ + GMP <=> ADP + GDP | cytosol | 2.7.4.8 | gva:HMPREF0424_0915 | -
rxn38134_c: GMP synthase | H2O + ATP + L-Glutamine + XMP => PPi + AMP + L-Glutamate + 3 H+ + GMP | cytosol | 6.3.5.2 | gva:HMPREF0424_0626 | -
rxn32386_c: Diphosphate 5-Phospho-Alpha-D-Ribosyltransferase | PRPP + Guanine => PPi + H+ + GMP | cytosol | 2.4.2.22, 2.4.2.7, 2.4.2.8 | syf:Synpcc7942_2454 or gva:HMPREF0424_0364 or gva:HMPREF0424_0834 or gva:HMPREF0424_1133 | -
rxn37600_c: Inosinase | H2O + Inosine <=> HYXN + beta-D-Ribofuranose | cytosol | 3.2.2.1, 3.2.2.2 | gva:HMPREF0424_1044 or gva:HMPREF0424_0577 or gvg:HMPREF0421_21146 | -
rxn32969_c: Hypoxanthine Phosphoribosyltransferase | PRPP + HYXN => PPi + H+ + IMP | cytosol | 2.4.2.8 | gva:HMPREF0424_1133 | -
rxn30907_c: 5'-AMP nucleotidase | IMP + H2O <=> Inosine + Phosphate | cytosol | 3.1.3.5, 3.1.3.99 | nmk:CHR53_23625 or bana:BARAN1_0251 | -
rxn27686_c: ADENYLOSUCCINATE-SYNTHASE-RXN | GTP + L-Aspartate + IMP => Phosphate + GDP + 2 H+ + Adenylosuccinate | cytosol | 6.3.4.4 | gva:HMPREF0424_0115 | -
rxn27708_c: 6-N-(1,2-dicarboxyethyl)AMP AMP-lyase | Adenylosuccinate <=> AMP + Fumarate | cytosol | 4.3.2.2 | gva:HMPREF0424_0707 | -
rxn35698_c: 6-N-(1,2-Dicarboxyethyl)Amp Amp-Lyase | SAICAR <=> AICAR + Fumarate | cytosol | 4.3.2.2 | gva:HMPREF0424_0707 | -
rxn27692_c: 10-Formyltetrahydrofolate:5'-phosphoribosyl-5-amino-4- | 10-Formyltetrahydrofolate + AICAR <=> FAICAR + Tetrahydrofolate | cytosol | 2.1.2.3 | gva:HMPREF0424_0832 | -
rxn32750_c: Phosphoribosylglycinamide Formyltransferase | 10-Formyltetrahydrofolate + GAR <=> H+ + Tetrahydrofolate + N-Formyl-GAR | cytosol | 2.1.2.2 | gva:HMPREF0424_1029 | -
rxn32174_c: Phosphoribosylformylglycinamidine Synthase | N-Formyl-GAR + H2O + ATP + L-Glutamine => ADP + Phosphate + L-Glutamate + H+ + 5'-Phosphoribosylformylglycinamidine | cytosol | 6.3.5.3 | gva:HMPREF0424_1031 | -
rxn32851_c: Phosphoribosylformylglycinamidine Cyclo-Ligase | 5'-Phosphoribosylformylglycinamidine + ATP <=> AIR + ADP + Phosphate + H+ | cytosol | 6.3.3.1 | erm:EYR00_11420 or gva:HMPREF0424_1033 | -
rxn05114_c: 5-Amino-1-(5-Phospho-D-Ribosyl)Imidazole:Carbon-Dioxide Ligase (Adp-Forming) | ATP + H2CO3 + AIR => 5-phosphoribosyl-5-carboxyaminoimidazole + ADP + Phosphate + 2 H+ | cytosol | 6.3.4.18 | gva:HMPREF0424_1039 | -
rxn30710_c: IMP 1,2-hydrolase (decyclizing) | FAICAR => H2O + IMP | cytosol | 2.1.2.3, 3.5.4.10 | gva:HMPREF0424_0832 | -
rxn37586_c: N-Ribosyladenine Ribohydrolase | H2O + Adenosine <=> Adenine + beta-D-Ribofuranose | cytosol | 3.2.2.1, 3.2.2.7 | gva:HMPREF0424_1044 or gva:HMPREF0424_0577 or gvg:HMPREF0421_21146 | -
rxn38024_c: ADENPRIBOSYLTRAN-RXN | Adenine + PRPP => PPi + AMP + H+ | cytosol | 2.4.2.7, 2.4.2.8 | syf:Synpcc7942_2454 or gva:HMPREF0424_0834 or gva:HMPREF0424_1133 | -
rxn15018_c: Amp Phosphoribohydrolase | H2O + AMP <=> alpha-D-Ribose 5-phosphate + Adenine | cytosol | 3.2.2.4 | prag:EKN56_03970 | -
rxn19338_c: 2',3'-Cyclic AMP 3'-nucleotidohydrolase | 2',3'-Cyclic AMP + H2O <=> 3'-AMP + H+ | cytosol | 3.1.4.16 | nmk:CHR53_23625 | -
rxn17763_c: 3'-Adenosine monophosphate phosphohydrolase | H2O + 3'-AMP => Phosphate + Adenosine | cytosol | 3.1.3.6 | nmk:CHR53_23625 | -
rxn31973_c: 5'-Nucleotidase | H2O + AMP => Adenosine + Phosphate | cytosol | 3.1.3.5 | nmk:CHR53_23625 or bana:BARAN1_0251 | -
rxn33474_c: 2'-Deoxyadenosine 5'-monophosphate phosphohydrolase | dAMP + H2O => Deoxyadenosine + Phosphate | cytosol | 3.1.3.5 | nmk:CHR53_23625 or bana:BARAN1_0251 | -
rxn02518_c: 2'-Deoxyinosine-5'-triphosphate pyrophosphohydrolase | dITP + H2O => dIMP + PPi + 2 H+ | cytosol | 3.6.1.-, 3.6.1.19 | gva:HMPREF0424_0340 or cst:CLOST_0588 | -
rxn33568_c: GTP diphosphohydrolase (diphosphate-forming) | GTP + H2O => PPi + 2 H+ + GMP | cytosol | 3.6.1.19, 3.6.1.8 | gva:HMPREF0424_0340 or cst:CLOST_0588 | -
rxn32148_c: Inosine 5'-triphosphate pyrophosphohydrolase | ITP + H2O => PPi + 2 H+ + IMP | cytosol | 3.6.1.-, 3.6.1.19, 3.6.1.8 | gva:HMPREF0424_0340 or cst:CLOST_0588 | -
rxn33490_c: Sulfate Adenylyltransferase | APS + PPi => Sulfate + ATP | cytosol | 2.7.7.4 | abq:ABAZ39_06030 or gak:X907_0578 or rpe:RPE_1761 or pmob:HG718_01310 or azt:TSH58p_03810 | -
rxn27688_c: Adenylylsulfate Kinase | ATP + APS <=> 3-phosphoadenylylsulfate + ADP + H+ | cytosol | 2.7.1.25 | abq:ABAZ39_06030 or gak:X907_0578 or rpe:RPE_1761 or pmob:HG718_01310 or azt:TSH58p_03810 | -
rxn35429_c: Adenylate Cyclase, Nucleus | ATP => cAMP + PPi + H+ | cytosol | 4.6.1.1 | rhl:LPU83_pLPU83d0820 or lfs:HFV01_24045 or aba:Acid345_2395 or arp:NIES39_A07050 or ter:Tery_3412 or rhz:RHPLAN_22740 | -
rxn35443_c: Guanylate Cyclase, Nucleus | GTP => cGMP + PPi + H+ | cytosol | 4.6.1.1, 4.6.1.2 | rhl:LPU83_pLPU83d0820 or lfs:HFV01_24045 or aba:Acid345_2395 or arp:NIES39_A07050 or ter:Tery_3412 or rhz:RHPLAN_22740 | -
rxn30429_c: 2'-Deoxyguanosine 5'-diphosphate:oxidized-thioredoxin | GDP + trdrd <=> dGDP + H2O + trdox | cytosol | 1.17.4.1 | kcr:Kcr_0134 or gva:HMPREF0424_0176 or jpo:G7058_09485 or gvg:HMPREF0421_21332 | -
rxn35430_c: dATP:pyruvate O2-phosphotransferase | Phosphoenolpyruvate + H+ + dGDP <=> Pyruvate + dGTP | cytosol | 2.7.1.40 | gva:HMPREF0424_0607 | -
rxn35442_c: GTP:pyruvate 2-O-phosphotransferase | GDP + Phosphoenolpyruvate + H+ <=> Pyruvate + GTP | cytosol | 2.7.1.40 | gva:HMPREF0424_0607 | -
rxn35439_c: dATP:pyruvate 2-O-phosphotransferase | Phosphoenolpyruvate + H+ + dADP <=> dATP + Pyruvate | cytosol | 2.7.1.40 | gva:HMPREF0424_0607 | -
rxn32974_c: 2'-Deoxyguanosine 5'-triphosphate diphosphohydrolase | dGTP + H2O => PPi + 2 H+ + dGMP | cytosol | 3.6.1.-, 3.6.1.19 | gva:HMPREF0424_0340 or cst:CLOST_0588 | -
rxn32378_c: 2'-Deoxyguanosine 5'-monophosphate phosphohydrolase | dGMP + H2O => Deoxyguanosine + Phosphate | cytosol | 3.1.3.5 | nmk:CHR53_23625 or bana:BARAN1_0251 | -
rxn01352_c: dGTP triphosphohydrolase | H2O + dGTP <=> Triphosphate + Deoxyguanosine + H+ | cytosol | 3.1.5.1 | gva:HMPREF0424_1051 | -
rxn32939_c: Dgmp Phosphotransferase | ATP + H+ + dGMP <=> ADP + dGDP | cytosol | 2.7.4.12, 2.7.4.8 | gva:HMPREF0424_0915 | -
rxn30428_c: 2'-Deoxyadenosine 5'-diphosphate:oxidized-thioredoxin | ADP + trdrd <=> dADP + H2O + trdox | cytosol | 1.17.4.1 | kcr:Kcr_0134 or gva:HMPREF0424_0176 or jpo:G7058_09485 or gvg:HMPREF0421_21332 | -
rxn32473_c: Atp:Damp Phosphotransferase | ATP + H+ + dAMP <=> ADP + dADP | cytosol | 2.7.4.11, 2.7.4.3 | gva:HMPREF0424_0272 | -
rxn38233_c: 3.6.4.9-RXN | H2O + ATP => ADP + Phosphate + H+ | cytosol | 3.6.1.15, 3.6.1.3, 3.6.1.5 | mbur:EQU24_09900 or opr:Ocepr_0567 or saf:SULAZ_1426 or cki:Calkr_2296 | -
rxn37546_c: Phosphoribosylaminoimidazole-Succinocarboxamide Synthetase | 5'-Phosphoribosyl-4-carboxy-5-aminoimidazole + ATP + L-Aspartate => ADP + Phosphate + 2 H+ + SAICAR | cytosol | 6.3.2.6 | gva:HMPREF0424_1030 | -
rxn28100_c: Glutamine Ribosylpyrophosphate 5-Phosphate Amidotransferase | H2O + L-Glutamine + PRPP => PPi + L-Glutamate + H+ + 5-Phosphoribosylamine | cytosol | 2.4.2.14 | gva:HMPREF0424_1032 | -
rxn27916_c: Phosphoribosylglycinamide Synthetase | Glycine + 5-Phosphoribosylamine + ATP => GAR + ADP + Phosphate + H+ | cytosol | 6.3.4.13 | gva:HMPREF0424_1034 | -
rxn03039_c: 1-(5'-Phosphoribosyl)-5-Amino-4-Imidazolecarboxamide:Pyrophosphate Phosphoribosyltransferase | 5-Amino-4-imidazolecarboxyamide + PRPP => AICAR + PPi + H+ | cytosol | 2.4.2.7 | syf:Synpcc7942_2454 or gva:HMPREF0424_0834 | -
rxn33193_c: Gtp Diphosphokinase | ATP + GTP <=> Guanosine 5'-triphosphate,3'-diphosphate + AMP + 2 H+ | cytosol | 2.7.6.5 | gva:HMPREF0424_0704 or gva:HMPREF0424_1091 | -
rxn33412_c: Guanosine-5'-Triphosphate,3'-Diphosphate Pyrophosphatase | H2O + Guanosine 5'-triphosphate,3'-diphosphate => Phosphate + H+ + Guanosine 3',5'-bis(diphosphate) | cytosol | 3.6.1.11, 3.6.1.40 | gva:HMPREF0424_0667 | -
rxn33062_c: Guanosine-3',5'-bis(diphosphate) 3'-pyrophosphohydrolase | Guanosine 3',5'-bis(diphosphate) + H2O => PPi + GDP | cytosol | 3.1.7.2 | gva:HMPREF0424_0704 | -
rxn02020_c: P1,P4-Bis(5'-nucleosyl)-tetraphosphate nucleotidohydrolase | XppppX + H2O => H+ + XMP + XTP | cytosol | 3.6.1.17 | pas:Pars_2202 or tth:TT_C1859 | -
rxn01962_c: XTP pyrophosphohydrolase | XTP + H2O => PPi + 2 H+ + XMP | cytosol | 3.6.1.-, 3.6.1.19, 3.6.1.66 | gva:HMPREF0424_0340 or cst:CLOST_0588 | -
rxn32324_c: Bis(5'-Nucleosyl)-Tetraphosphatase (Asymmetrical) | GppppG + H2O => GTP + H+ + GMP | cytosol | 3.6.1.17 | pas:Pars_2202 or tth:TT_C1859 | -
rxn27685_c: Adenylokinase | ATP + AMP + H+ <=> 2 ADP | cytosol | 2.7.4.3 | gva:HMPREF0424_0272 | -
rxn05115_c: 5-carboxyamino-1-(5-phospho-D-ribosyl)imidazole carboxymutase | 5'-Phosphoribosyl-4-carboxy-5-aminoimidazole => H+ + 5-phosphoribosyl-5-carboxyaminoimidazole | cytosol | 5.4.99.18 | gva:HMPREF0424_1038 | -
rxn35431_c: APS:ATP adenylyltransferase | ATP + APS => Sulfate + H+ + AppppA | cytosol | 2.7.7.53 | cef:CE0265 | -
rxn00133_c: P1,P4-Bis(5'-Adenosyl)-Tetraphosphate Adenylohydrolase | AppppA + H2O <=> ATP + AMP + H+ | cytosol | 3.6.1.17, 3.6.1.61 | pas:Pars_2202 or tth:TT_C1859 | -
rxn35428_c: ADP:ATP adenylyltransferase | ATP + ADP => Phosphate + H+ + AppppA | cytosol | 2.7.7.53 | cef:CE0265 | -